Cardiolipin Biosynthesis CL(i-13:0/i-24:0/i-15:0/a-13:0) (SMP0060664, PW061614)

Organism: Homo sapiens
Category: Disease

Summary
Cardiolipin (CL) is an important component of the inner mitochondrial membrane where it constitutes about 20% of the total lipid composition. It is essential for the optimal function of numerous enzymes that are involved in mitochondrial energy metabolism. (Wikipedia) Cardiolipin biosynthesis occurs mainly in the mitochondria, but there also exists an alternative synthesis route for CDP-diacylglycerol that takes place in the endoplasmic reticulum. This second route may supplement this pathway. All membrane-localized enzymes are coloured dark green in the image. First, dihydroxyacetone phosphate (or glycerone phosphate) from glycolysis is used by the cytosolic enzyme glycerol-3-phosphate dehydrogenase [NAD(+)] to synthesize sn-glycerol 3-phosphate. Second, the mitochondrial outer membrane enzyme glycerol-3-phosphate acyltransferase esterifies an acyl-group to the sn-1 position of sn-glycerol 3-phosphate to form 1-acyl-sn-glycerol 3-phosphate (lysophosphatidic acid or LPA). Third, the enzyme 1-acyl-sn-glycerol-3-phosphate acyltransferase converts LPA into phosphatidic acid (PA or 1,2-diacyl-sn-glycerol 3-phosphate) by esterifying an acyl-group to the sn-2 position of the glycerol backbone. PA is then transferred to the inner mitochondrial membrane to continue cardiolipin synthesis. Fourth, magnesium-dependent phosphatidate cytidylyltransferase catalyzes the conversion of PA into CDP-diacylglycerol. Fifth, CDP-diacylglycerol--glycerol-3-phosphate 3-phosphatidyltransferase synthesizes phosphatidylglycerophosphate (PGP). Sixth, phosphatidylglycerophosphatase and protein-tyrosine phosphatase dephosphorylates PGP to form phosphatidylglycerol (PG). Last, cardiolipin synthase catalyzes the synthesis of cardiolipin by transferring a phosphatidyl group from a second CDP-diacylglycerol to PG. It requires a divalent metal cation cofactor. Newly synthesized cardiolipins undergo remodeling, a process carried out by the enzyme tafazzin. A mutated tafazzin gene disrupts this post-synthetic remodeling and causes Barth syndrome (BTHS), an X-linked human disease (PMID: 16973164). BTHS patients seem to lack acyl specificity and consequently, many potential cardiolipin species can exist (PMID: 16226238).

Reactions
1. NADH + Dihydroxyacetone phosphate + Hydrogen Ion => NAD + Glycerol 3-phosphate; catalysed by Glycerol-3-phosphate dehydrogenase [NAD(+)], cytoplasmic (GPD1)
2. Isotridecanoyl-CoA + Glycerol 3-phosphate => Coenzyme A + LPA(i-13:0/0:0); catalysed by Glycerol-3-phosphate acyltransferase 1, mitochondrial (GPAM)
3. Isotetracosanoyl-CoA + LPA(i-13:0/0:0) => Coenzyme A + PA(i-13:0/i-24:0); catalysed by 1-acyl-sn-glycerol-3-phosphate acyltransferase epsilon (AGPAT5)
4. Cytidine triphosphate + PA(i-13:0/i-24:0) => CDP-DG(i-13:0/i-24:0) + Pyrophosphate; catalysed by Phosphatidate cytidylyltransferase 2 (CDS2); EC 2.7.7.41
5. CDP-DG(i-13:0/i-24:0) + Glycerol 3-phosphate => Cytidine monophosphate + PGP(i-13:0/i-24:0); catalysed by CDP-diacylglycerol--glycerol-3-phosphate 3-phosphatidyltransferase, mitochondrial (PGS1); EC 2.7.8.5
6. Water + PGP(i-13:0/i-24:0) => PG(i-13:0/i-24:0) + Phosphate; catalysed by Phosphatidylglycerophosphatase and protein-tyrosine phosphatase 1 (PTPMT1)
7. CDP-DG(i-15:0/a-13:0) + PG(i-13:0/i-24:0) => Cytidine monophosphate + CL(i-13:0/i-24:0/i-15:0/a-13:0); catalysed by Cardiolipin synthase (CRLS1)

Linked pathways
Glycolysis via Dihydroxyacetone phosphate

Proteins
Phosphatidate cytidylyltransferase 2 (CDS2, O95674); Cardiolipin synthase (CRLS1, Q9UJA2); CDP-diacylglycerol--glycerol-3-phosphate 3-phosphatidyltransferase, mitochondrial (PGS1, Q32NB8); Glycerol-3-phosphate acyltransferase 1, mitochondrial (GPAM, Q9HCL2); Glycerol-3-phosphate dehydrogenase [NAD(+)], cytoplasmic (GPD1, P21695); Phosphatidylglycerophosphatase and protein-tyrosine phosphatase 1 (PTPMT1, Q8WUK0); 1-acyl-sn-glycerol-3-phosphate acyltransferase epsilon (AGPAT5, Q9NUQ2)

Metabolites
CDP-DG(i-13:0/i-24:0); CDP-DG(i-15:0/a-13:0); CL(i-13:0/i-24:0/i-15:0/a-13:0); Coenzyme A; Cytidine monophosphate; Cytidine triphosphate; Dihydroxyacetone phosphate; Glycerol 3-phosphate; Hydrogen Ion; Isotetracosanoyl-CoA; Isotridecanoyl-CoA; LPA(i-13:0/0:0); NAD; NADH; PA(i-13:0/i-24:0); PG(i-13:0/i-24:0); PGP(i-13:0/i-24:0); Phosphate; Pyrophosphate; Water

References
PMID 16678169, PMID 21173190, PMID 22409430, PMID 18238778, PMID 16460752, PMID 24549054, PMID 7772607, PMID 14702039, PMID 17974005